Citrate cycle (TCA cycle) in Xanthomonas campestris pv. campestris (strain B100)
Subsystem of Path2Models BMID000000141117, a genome-scale metabolic model of Xanthomonas campestris pv. campestris (strain B100). It holds 25 reactions and 39 genes.
The model assigns no subsystems; reactions are grouped by the KEGG pathway of their KEGG reaction, so a group may be only a fragment of its pathway. Arrows are two-way because the pipeline did not curate directions.

1. oxalosuccinate carboxy-lyase (2-oxoglutarate-forming) (MNXR5404_i), EC 1.1.1.41, 1.1.1.42, 4.1.1.-
   H(+) + oxalatosuccinate(3-) ⇌ CO(2) + 2-oxoglutarate  (intracellular)
   Genes: xccb100_3965 or xccb100_3384 or MetaCyc_GHW4_4053_MONOMER
   KEGG R00268

2. R00621 (MNXR59171_i), EC 1.2.4.2
   2 H(+) + 2-oxoglutarate + Thiamine diphosphate ⇌ CO(2) + 3-Carboxy-1-hydroxypropyl-ThPP  (intracellular)
   Genes: xccb100_2785 or xccb100_2786 or xccb100_2787 or xccb100_3804
   KEGG R00621

3. R03316 (MNXR59473_i), EC 1.2.4.2
   [Dihydrolipoyllysine-residue succinyltransferase] S-succinyldihydrolipoyllysine + Thiamine diphosphate ⇌ 3-Carboxy-1-hydroxypropyl-ThPP + Enzyme N6-(lipoyl)lysine  (intracellular)
   Genes: xccb100_2785 or xccb100_2786 or xccb100_2787 or xccb100_3804
   KEGG R03316

4. R03270 (MNXR59470_i), EC 1.2.4.1
   H(+) + [Dihydrolipoyllysine-residue acetyltransferase] S-acetyldihydrolipoyllysine + Thiamine diphosphate ⇌ 2-Hydroxyethyl-ThPP + Enzyme N6-(lipoyl)lysine  (intracellular)
   Genes: xccb100_0463 or xccb100_0464 or xccb100_0605 or xccb100_0461 or xccb100_2787 or xccb100_3804 or xccb100_3806
   KEGG R03270

5. pyruvate:thiamin diphosphate acetaldehydetransferase (decarboxylating) (MNXR59103_i), EC 1.2.4.1, 2.2.1.6, 4.1.1.1
   H(+) + H(+) + pyruvate + Thiamine diphosphate ⇌ CO(2) + 2-Hydroxyethyl-ThPP  (intracellular)
   Genes: xccb100_0463 or xccb100_0464 or xccb100_0605 or xccb100_0872 or xccb100_0873 or xccb100_0461 or xccb100_2787 or xccb100_3804 or xccb100_3806 or MetaCyc_GHW4_230_MONOMER or MetaCyc_GHW4_470_MONOMER or MetaCyc_GHW4_471_MONOMER or MetaCyc_GHW4_615_MONOMER
   KEGG R00014

6. Isocitrate:NAD+ oxidoreductase (decarboxylating) (MNXR31728_i), EC 1.1.1.286, 1.1.1.41
   NAD(+) + isocitrate(3-) ⇌ NADH(2-) + CO(2) + 2-oxoglutarate  (intracellular)
   Genes: xccb100_3384 or xccb100_3965
   KEGG R00709

7. 2-oxoglutarate:ferredoxin oxidoreductase (decarboxylating) (MNXR3972_i), EC 1.2.7.3
   2 H(+) + CO(2) + 2 reduced ferredoxin + succinyl-CoA(5-) ⇌ CoA + 2 oxidized ferredoxin + 2-oxoglutarate  (intracellular)
   Genes: xccb100_2785 or xccb100_2786 or xccb100_2787 or xccb100_3804
   KEGG R01197

8. pyruvate:ferredoxin 2-oxidoreductase (CoA-acetylating) (MNXR56605_i), EC 1.2.7.-, 1.2.7.1
   H(+) + CO(2) + reduced ferredoxin + acetyl-CoA(4-) ⇌ CoA + oxidized ferredoxin + pyruvate  (intracellular)
   Genes: xccb100_0461 or xccb100_0463 or xccb100_0464 or xccb100_0605 or xccb100_2787 or xccb100_3804 or xccb100_3806
   KEGG R01196

9. ATP:oxaloacetate carboxy-lyase (transphosphorylating;phosphoenolpyruvate-forming) (MNXR4383_i), EC 4.1.1.49
   CO(2) + ADP + phosphoenolpyruvate ⇌ ATP + oxaloacetate  (intracellular)
   Genes: xccb100_3600 or MetaCyc_GHW4_3683_MONOMER
   KEGG R00341

10. acetyl-CoA:oxaloacetate C-acetyltransferase (thioester-hydrolysing) (MNXR1298_i), EC 2.3.3.1, 2.3.3.3, 4.1.3.7
   H2O + acetyl-CoA(4-) + oxaloacetate ⇌ H(+) + CoA + citrate  (intracellular)
   Genes: xccb100_0951 or MetaCyc_GHW4_974_MONOMER
   KEGG R00351

11. citrate hydro-lyase (cis-aconitate-forming) (MNXR443_i), EC 4.2.1.3, 4.2.1.4
   H2O + cis-aconitate(3-) ⇌ citrate  (intracellular)
   Genes: xccb100_2148 or xccb100_2151 or xccb100_3312 or MetaCyc_GHW4_2193_MONOMER or MetaCyc_GHW4_2196_MONOMER
   KEGG R01325

12. acetyl-CoA:oxaloacetate C-acetyltransferase [(pro-S)-carboxymethyl-forming, ADP-phosphorylating] (MNXR389_i), EC 2.3.3.8, 4.1.3.6
   CoA + citrate + ATP ⇌ acetyl-CoA(4-) + oxaloacetate + ADP + phosphate  (intracellular)
   Genes: xccb100_0951
   KEGG R00352

13. acetyl-CoA:enzyme N6-(dihydrolipoyl)lysine S-acetyltransferase (MNXR15075_i), EC 2.3.1.12
   dihydrolipoylprotein + acetyl-CoA(4-) ⇌ CoA + [Dihydrolipoyllysine-residue acetyltransferase] S-acetyldihydrolipoyllysine  (intracellular)
   Genes: xccb100_0461 or xccb100_3806 or xccb100_0463 or xccb100_0464 or xccb100_0605 or xccb100_2787 or xccb100_3804
   KEGG R02569

14. (S)-malate:NAD+ oxidoreductase (MNXR3464_i), EC 1.1.1.299, 1.1.1.37, 1.1.1.38
   H(+) + NADH(2-) + oxaloacetate ⇌ NAD(+) + (S)-malate  (intracellular)
   Genes: xccb100_3426 or MetaCyc_GHW4_3504_MONOMER
   KEGG R00342

15. (S)-malate hydro-lyase (fumarate-forming) (MNXR2338_i), EC 4.2.1.2
   H2O + fumarate(2-) ⇌ (S)-malate  (intracellular)
   Genes: xccb100_2779 or xccb100_2882 or MetaCyc_GHW4_2840_MONOMER or MetaCyc_GHW4_2943_MONOMER
   KEGG R01082

16. enzyme N6-(dihydrolipoyl)lysine:NAD+ oxidoreductase (MNXR60456_i), EC 1.8.1.4
   H(+) + NADH(2-) + Enzyme N6-(lipoyl)lysine ⇌ dihydrolipoylprotein + NAD(+)  (intracellular)
   Genes: xccb100_2787 or xccb100_3804 or xccb100_2785 or xccb100_2786 or xccb100_0461 or xccb100_0463 or xccb100_0464 or xccb100_0605 or xccb100_3806
   KEGG R07618

17. succinyl-CoA:enzyme N6-(dihydrolipoyl)lysine S-succinyltransferase (MNXR15076_i), EC 2.3.1.61
   dihydrolipoylprotein + succinyl-CoA(5-) ⇌ CoA + [Dihydrolipoyllysine-residue succinyltransferase] S-succinyldihydrolipoyllysine  (intracellular)
   Genes: xccb100_2786 or xccb100_2785 or xccb100_2787 or xccb100_3804
   KEGG R02570

18. GTP:oxaloacetate carboxy-lyase (adding GTP;phosphoenolpyruvate-forming) (MNXR55831_i), EC 4.1.1.32
   H(+) + oxaloacetate + GTP ⇌ CO(2) + GDP(2-) + phosphoenolpyruvate  (intracellular)
   Genes: xccb100_3600 or MetaCyc_GHW4_3683_MONOMER
   KEGG R00431

19. ITP:oxaloacetate carboxy-lyase (adding ITP; phosphoenolpyruvate-forming) (MNXR57656_i), EC 4.1.1.32, 4.1.1.49
   H(+) + CO(2) + phosphoenolpyruvate + IDP ⇌ ITP(3-) + oxaloacetate  (intracellular)
   Genes: xccb100_3600
   KEGG R00726

20. Succinate:CoA ligase (IDP-forming) (MNXR59181_i), EC 6.2.1.4
   H(+) + phosphate + IDP + succinyl-CoA(5-) ⇌ CoA + succinate(2-) + ITP(3-)  (intracellular)
   Genes: xccb100_1096 or xccb100_1097
   KEGG R00727

21. Succinate:CoA ligase (ADP-forming) (MNXR4958_i), EC 6.2.1.4, 6.2.1.5
   ADP + phosphate + succinyl-CoA(5-) ⇌ CoA + succinate(2-) + ATP  (intracellular)
   Genes: xccb100_1096 or xccb100_1097
   KEGG R00405

22. Succinate:CoA ligase (GDP-forming) (MNXR55927_i), EC 6.2.1.4
   H(+) + CoA + succinate(2-) + GTP ⇌ GDP(2-) + phosphate + succinyl-CoA(5-)  (intracellular)
   Genes: xccb100_1096 or xccb100_1097
   KEGG R00432

23. Succinate:ubiquinone oxidoreductase (MNXR35686_i), EC 1.3.5.1
   succinate(2-) + Ubiquinone ⇌ Ubiquinol + fumarate(2-)  (intracellular)
   Genes: xccb100_2046 or xccb100_2047 or xccb100_2048 or xccb100_2050
   KEGG R02164

24. Isocitrate:NADP+ oxidoreductase (MNXR35657_i), EC 1.1.1.42
   H(+) + oxalatosuccinate(3-) + NADPH ⇌ NADP(+) + isocitrate(3-)  (intracellular)
   Genes: xccb100_3965 or xccb100_3384
   KEGG R01899

25. isocitrate hydro-lyase (cis-aconitate-forming) (MNXR30609_i), EC 4.2.1.3
   H2O + cis-aconitate(3-) ⇌ isocitrate(3-)  (intracellular)
   Genes: xccb100_2148 or xccb100_2151 or xccb100_3312
   KEGG R01900